One subsystem of V_cholerae_N16961 (behzadk/ParaGEM), a genome-scale metabolic model of an organism or community that the file does not name: 13 reactions and 11 genes.
The model file names no subsystems; reactions are grouped by the subsystem or pathway that their identifiers have in BiGG, VMH, KEGG or MetaCyc, so a group may be only a fragment of its pathway.

reaction | equation | compartment | EC | gene rule | PMID
Beta-D-Glucose-6-phosphate NADP+ 1-oxoreductase | Nicotinamide adenine dinucleotide phosphate + Beta D glucose 6 phosphate → 6-phospho-D-glucono-1,5-lactone + H+ + Nicotinamide adenine dinucleotide phosphate - reduced | cytosol | 1.1.1.49 | AAF96793_1 | -
Glucose 6-phosphate dehydrogenase | D-Glucose 6-phosphate + Nicotinamide adenine dinucleotide phosphate ⇌ 6-phospho-D-glucono-1,5-lactone + H+ + Nicotinamide adenine dinucleotide phosphate - reduced | cytosol | 1.1.1.49 | AAF96793_1 | -
6-phosphogluconolactonase | 6-phospho-D-glucono-1,5-lactone + H2O → 6-Phospho-D-gluconate + H+ | cytosol | 3.1.1.31 | AAF96794_1 | -
6-phosphogluconate dehydratase | 6-Phospho-D-gluconate → 2-Dehydro-3-deoxy-D-gluconate 6-phosphate + H2O | cytosol | 4.2.1.12 | AAF93462_1 | -
2-dehydro-3-deoxy-phosphogluconate aldolase | 2-Dehydro-3-deoxy-D-gluconate 6-phosphate → Glyceraldehyde 3-phosphate + Pyruvate | cytosol | 4.1.2.55 | AAF93459_1 | -
Transaldolase | Glyceraldehyde 3-phosphate + Sedoheptulose 7-phosphate ⇌ D-Erythrose 4-phosphate + D-Fructose 6-phosphate | cytosol | 2.2.1.2 | AAF96524_1 | -
Sedoheptulose 1,7-bisphosphate D-glyceraldehyde-3-phosphate-lyase | Sedoheptulose 1,7-bisphosphate ⇌ Dihydroxyacetone phosphate + D-Erythrose 4-phosphate | cytosol | 4.1.2.13 | AAF93651_1 | -
Transketolase | D-Erythrose 4-phosphate + D-Xylulose 5-phosphate ⇌ D-Fructose 6-phosphate + Glyceraldehyde 3-phosphate | cytosol | 2.2.1.1 | AAF93646_1 | -
Transketolase | Alpha-D-Ribose 5-phosphate + D-Xylulose 5-phosphate ⇌ Glyceraldehyde 3-phosphate + Sedoheptulose 7-phosphate | cytosol | 2.2.1.1 | AAF93646_1 | -
Phosphofructokinase (s7p) | ATP + Sedoheptulose 7-phosphate → ADP + H+ + Sedoheptulose 1,7-bisphosphate | cytosol | 2.7.1.11 | AAF95830_1 | -
Phosphogluconate dehydrogenase | 6-Phospho-D-gluconate + Nicotinamide adenine dinucleotide phosphate → CO2 + Nicotinamide adenine dinucleotide phosphate - reduced + D-Ribulose 5-phosphate | cytosol | 1.1.1.44 | AAF96795_1 | -
Ribulose 5-phosphate 3-epimerase | D-Ribulose 5-phosphate ⇌ D-Xylulose 5-phosphate | cytosol | 5.1.3.1 | AAF95766_1 | -
Ribose-5-phosphate isomerase | Alpha-D-Ribose 5-phosphate ⇌ D-Ribulose 5-phosphate | cytosol | 5.3.1.6 | AAF95622_1 | -

Subsystem: Pentose phosphate pathway